# Nucleotide excision repair - Janthinobacterium sp. B9-8
KEGG pathway jab03420
Organism: Janthinobacterium sp. B9-8 (Prokaryotes > Bacteria > Betaproteobacteria > Janthinobacterium)
Genes are placed on KEGG's reference pathway by orthology. The organism may not use every step.
Class: Genetic Information Processing > Replication and repair

## Genes
  VN23_03755: transcription-repair coupling factor [K03723; EC 5.6.2.4]
  VN23_13650: ABC-ATPase UvrA [K03701]
  VN23_20640: excinuclease ABC subunit B [K03702]
  uvrC (VN23_06045): excinuclease ABC subunit C [K03703]
  VN23_07605: hypothetical protein [K03657; EC 5.6.2.4]
  VN23_14240: DNA helicase II [K03657; EC 5.6.2.4]
  VN23_18130: DNA polymerase I [K02335; EC 2.7.7.7]
  VN23_03215: DNA ligase (NAD(+)) LigA [K01972; EC 6.5.1.2]
